One subsystem of AGORA2 Escherichia coli O104 H4 str 11 02033 1, a genome-scale metabolic model of Escherichia coli O104 H4 str 11 02033 1, version 2.01: 3 reactions and 4 genes.

reaction | equation | compartment | EC | gene rule | PMID
2-Isopentenyl-diphosphate:ATP delta2-isopentenyltransferase | ATP + Dimethylallyl diphosphate + proton <=> Isopentenyladenosine-5-triphosphate + Diphosphate | cytosol | - | BAE60_RS08785 or WP_000764731.1 or WP_000259029.1 | -
O-Acetyl-L-serine acetate-lyase (adding N6-substituted adenine) | O-Acetyl-L-serine + trans-Zeatin <=> Acetate + proton + Lupinate | cytosol | - | WP_001082240.1 | -
2-Isopentenyl-diphosphate:ADP delta2-isopentenyltransferase | ADP + Dimethylallyl diphosphate + proton <=> Isopnetenyladenosine-5-diphosphate + Diphosphate | cytosol | - | WP_000764731.1 or BAE60_RS08785 or WP_000259029.1 | -

Subsystem: Zeatin biosynthesis